Taurine and hypotaurine metabolism in Alteromonas macleodii
Subsystem of MIT1002_union_SEED_model (C-CoMP-STC/GEM-mit1002), a genome-scale metabolic model of Alteromonas macleodii. It holds 7 reactions and 9 genes.
The model file names no subsystems; reactions are grouped by the subsystem or pathway that their identifiers have in BiGG, VMH, KEGG or MetaCyc, so a group may be only a fragment of its pathway.

1. acetyl CoA phosphate acetyltransferase, EC 2.3.1.8
   Phosphate + Acetyl-CoA → CoA + Acetylphosphate  (cytosol_0)
   Genes: MIT1002_01474

2. ATP:acetate phosphotransferase, EC 2.7.2.1, 2.7.2.15
   ADP + Acetylphosphate → ATP + Acetate  (cytosol_0)
   Genes: MIT1002_01473

3. acetyl phosphate sulfite S acetyltransferase acyl phosphate hydrolysing 2 oxoethyl forming, EC 2.3.3.15
   Phosphate + Sulfoacetaldehyde ⇌ Sulfite + Acetylphosphate  (cytosol_0)
   Genes: MIT1002_03130

4. 3 Sulfo L alanine carboxy lyase taurine forming, EC 4.1.1.-, 4.1.1.15, 4.1.1.29
   H+ + L-Cysteate → CO2 + Taurine  (cytosol_0)
   Genes: MIT1002_02902

5. L-arginine:taurine amidinotransferase, EC 2.1.4.1
   L-Arginine + Taurine ⇌ Ornithine + Taurocyamine  (cytosol_0)
   Genes: MIT1002_03080

6. 5 L glutamyl peptide taurine 5 glutamyltransferase, EC 2.3.2.2
   H+ + Taurine + (5-L-Glutamyl)-peptide ⇌ 5-Glutamyl-taurine + Peptide  (cytosol_0)
   Genes: MIT1002_00419 or MIT1002_00538 or MIT1002_02259

7. sulfoacetaldehyde:NAD+ oxidoreductase, EC 1.2.1.73
   H2O + NAD + Sulfoacetaldehyde ⇌ NADH + 2 H+ + Sulfoacetate  (cytosol_0)
   Genes: MIT1002_03779

Genes: MIT1002_01473, MIT1002_01474, MIT1002_02902, MIT1002_03779, MIT1002_03080, MIT1002_03130, MIT1002_00419, MIT1002_00538, MIT1002_02259